L-tryptophan degradation X (mammalian, via tryptamine) in an organism or community that the file does not name
Subsystem of filtered-Reactions.tbl (DriesClose/Validation-PaRMMoSaHN), a genome-scale metabolic model of an organism or community that the file does not name. It holds 24 reactions and 3 genes.

- H2O + NADP + 2,5-Dioxopentanoate ⇌ 2 H+ + 2-Oxoglutarate + NADPH in the cytosol. 2,5-dioxopentanoate:NADP+ 5-oxidoreductase (EC 1.2.1.3, 1.1.1.70), encoded by OCPOBL_10960 or OCPOBL_13455.
- H2O + NAD + Acetaldehyde → 2 H+ + NADH + Acetate in the cytosol. Acetaldehyde:NAD+ oxidoreductase (EC 1.2.1.3, 1.1.1.70), encoded by OCPOBL_10960 or OCPOBL_13455.
- 2 H+ + NADH + beta-Alanine ⇌ H2O + NAD + 3-Aminopropanal in the cytosol. 3-aminopropanal:NAD+ oxidoreductase (EC 1.2.1.3, 1.1.1.70), encoded by OCPOBL_10960 or OCPOBL_13455.
- H2O + NAD + D-Glyceraldehyde → 2 H+ + NADH + Glycerate in the cytosol. D-Glyceraldehyde:NAD+ oxidoreductase (EC 1.2.1.3, 1.1.1.70), encoded by OCPOBL_10960 or OCPOBL_13455.
- H2O + NADP + 4-Aminobutanal → 2 H+ + NADPH + GABA in the cytosol. 4-Aminobutyraldehyde:NAD+ oxidoreductase (EC 1.2.1.3, 1.1.1.70), encoded by OCPOBL_10960 or OCPOBL_13455.
- H2O + NAD + 4-Aminobutanal → 2 H+ + NADH + GABA in the cytosol. 4-aminobutanal:NAD+ 1-oxidoreductase (EC 1.2.1.3, 1.1.1.70), encoded by OCPOBL_10960 or OCPOBL_13455.
- NADP + Tryptophol ⇌ H+ + NADPH + Indoleacetaldehyde in the cytosol. indole-3-ethanol:NADP+ oxidoreductase (EC 1.1.1.2), encoded by OCPOBL_02805.
- H2O + NAD + Indoleacetaldehyde ⇌ 2 H+ + NADH + Indoleacetate in the cytosol. Indole-3-acetaldehyde:NAD+ oxidoreductase (EC 1.2.1.3, 1.1.1.70), encoded by OCPOBL_10960 or OCPOBL_13455.
- H2O + NAD + 2-Propyn-1-al ⇌ 2 H+ + NADH + Propynoate in the cytosol. 2-Propyn-1-al:NAD+ oxidoreductase (EC 1.2.1.3, 1.1.1.70), encoded by OCPOBL_10960 or OCPOBL_13455.
- 2 H2O + NAD + Glucurone → 3 H+ + NADH + D-Glucarate in the cytosol. D-Glucuronolactone:NAD+ oxidoreductase (EC 1.2.1.3, 1.1.1.70), encoded by OCPOBL_10960 or OCPOBL_13455.
- H2O + NAD + 4-Trimethylammoniobutanal ⇌ 2 H+ + NADH + gamma-butyrobetaine in the cytosol. 4-Trimethylammoniobutanal:NAD+ 1-oxidoreductase (EC 1.2.1.3, 1.1.1.70), encoded by OCPOBL_10960 or OCPOBL_13455.
- H2O + NAD + Protocatechuatealdehyde ⇌ 2 H+ + NADH + Homoprotocatechuate in the cytosol. 3,4-Dihydroxyphenylacetaldehyde:NAD+ oxidoreductase (EC 1.2.1.3, 1.1.1.70), encoded by OCPOBL_10960 or OCPOBL_13455.
- H2O + NAD + 3-Oxo-2-methylpropanoate ⇌ 2 H+ + NADH + Methylmalonate in the cytosol. (S)-Methylmalonate semialdehyde:NAD+ oxidoreductase (EC 1.2.1.3, 1.1.1.70), encoded by OCPOBL_10960 or OCPOBL_13455.
- H2O + NAD + Imidazole acetaldehyde ⇌ 2 H+ + NADH + 4-Imidazoleacetate in the cytosol. Imidazole acetaldehyde:NAD+ oxidoreductase (EC 1.2.1.3, 1.1.1.70), encoded by OCPOBL_10960 or OCPOBL_13455.
- H2O + NAD + 3alpha,7alpha-Dihydroxy-5beta-cholestan-26-al ⇌ 2 H+ + NADH + 3alpha,7alpha-Dihydroxy-5beta-cholestanate in the cytosol. 3alpha,7alpha-Dihydroxy-5beta-cholestan-26-al:NAD+ oxidoreductase (EC 1.2.1.3, 1.1.1.70), encoded by OCPOBL_10960 or OCPOBL_13455.
- H2O + NAD + 3,4-Dihydroxymandelaldehyde ⇌ 2 H+ + NADH + Dihydroxymandelic acid in the cytosol. 3,4-Dihydroxymandelaldehyde:NAD+ oxidoreductase (EC 1.2.1.3, 1.1.1.70), encoded by OCPOBL_10960 or OCPOBL_13455.
- H2O + NAD + 3-Methoxy-4-hydroxyphenylglycolaldehyde ⇌ 2 H+ + NADH + Vanillylmandelic acid in the cytosol. 3-Methoxy-4-hydroxyphenylglycolaldehyde:NAD+ oxidoreductase (EC 1.2.1.3, 1.1.1.70), encoded by OCPOBL_10960 or OCPOBL_13455.
- H2O + NAD + 5-Hydroxyindoleacetaldehyde ⇌ 2 H+ + NADH + 5-Hydroxyindoleacetate in the cytosol. 5-Hydroxyindoleacetaldehyde:NAD+ oxidoreductase (EC 1.2.1.3, 1.1.1.70), encoded by OCPOBL_10960 or OCPOBL_13455.
- H2O + NAD + N4-Acetylaminobutanal ⇌ 2 H+ + NADH + 4-Acetamidobutanoate in the cytosol. N4-Acetylaminobutanal:NAD+ oxidoreductase (EC 1.2.1.3, 1.1.1.70), encoded by OCPOBL_10960 or OCPOBL_13455.
- H2O + NAD + 2-Chloroethanal ⇌ 2 H+ + NADH + Chloroacetic acid in the cytosol. Chloroacetaldehyde:NAD+ oxidoreductase (EC 1.2.1.3, 1.1.1.70), encoded by OCPOBL_10960 or OCPOBL_13455.
- H2O + NAD + Perillaldehyde ⇌ 2 H+ + NADH + Perillic acid in the cytosol. Aldehyde:NAD+ oxidoreductase (EC 1.2.1.3, 1.1.1.70), encoded by OCPOBL_10960 or OCPOBL_13455.
- H2O + NAD + octanal ⇌ 2 H+ + NADH + octanoate in the cytosol. 1-octanal dehydrogenase (NAD+) (EC 1.2.1.3, 1.1.1.70), encoded by OCPOBL_10960 or OCPOBL_13455.
- H2O + NAD + 3-Butyn-1-al ⇌ 2 H+ + NADH + 3-Butynoate in the cytosol. 3-Butyn-1-al:NAD+ oxidoreductase (EC 1.2.1.3, 1.1.1.70), encoded by OCPOBL_10960 or OCPOBL_13455.
- H2O + NAD + 2-Oxopropanal → Pyruvate + 2 H+ + NADH in the cytosol. ALDEHYDE DEHYDROGENASE (EC 1.2.1.3, 1.1.1.70), encoded by OCPOBL_10960 or OCPOBL_13455.